Path2Models BMID000000141027: Glyoxylate and dicarboxylate metabolism
Organism: Halalkalicoccus jeotgali (strain DSM 18796 / CECT 7217 / JCM 14584 / KCTC 4019 / B3)
19 reactions and 28 genes.
The model assigns no subsystems; reactions are grouped by the KEGG pathway of their KEGG reaction, so a group may be only a fragment of its pathway. Arrows are two-way because the pipeline did not curate directions.

- H2O + cis-aconitate(3-) ⇌ isocitrate(3-) in the intracellular. isocitrate hydro-lyase (cis-aconitate-forming) (EC 4.2.1.3), encoded by HACJB3_RS12795.
- H2O + cis-aconitate(3-) ⇌ citrate in the intracellular. citrate hydro-lyase (cis-aconitate-forming) (EC 4.2.1.3, 4.2.1.4), encoded by HACJB3_RS12795.
- H2O + acetyl-CoA(4-) + oxaloacetate ⇌ H(+) + CoA + citrate in the intracellular. acetyl-CoA:oxaloacetate C-acetyltransferase (thioester-hydrolysing) (EC 2.3.3.1, 2.3.3.3, 4.1.3.7), encoded by citZ or HACJB3_RS09415 or HACJB3_RS11050 or HACJB3_RS16675.
- CoA + acetoacetyl-CoA(4-) ⇌ 2 acetyl-CoA(4-) in the intracellular. Acetyl-CoA:acetyl-CoA C-acetyltransferase (EC 2.3.1.16, 2.3.1.9), encoded by HACJB3_RS09285 or HACJB3_RS11130 or HACJB3_RS14970.
- H(+) + L-glutamine zwitterion + ADP + phosphate ⇌ NH4(+) + ATP + L-glutamate in the intracellular. L-Glutamate:ammonia ligase (ADP-forming) (EC 6.3.1.2), encoded by glnA.
- 2-oxoglutarate + glycine ⇌ glyoxylate + L-glutamate in the intracellular. Glycine:2-oxoglutarate aminotransferase (EC 2.6.1.4, 2.6.1.44), encoded by HACJB3_RS03200.
- L-serine + glyoxylate ⇌ glycine + 3-hydroxypyruvate in the intracellular. L-Serine:glyoxylate aminotransferase (EC 2.6.1.45), encoded by HACJB3_RS03200 or glyA.
- (6R)-5,10-methylenetetrahydrofolate + H2O + glycine ⇌ L-serine + (6S)-5,6,7,8-tetrahydrofolate in the intracellular. 5,10-Methylenetetrahydrofolate:glycine hydroxymethyltransferase (EC 2.1.2.1), encoded by glyA or gcvT or ygfZ.
- H2O + 10-formyltetrahydrofolate(2-) ⇌ H(+) + formate + (6S)-5,6,7,8-tetrahydrofolate in the intracellular. 10-Formyltetrahydrofolate amidohydrolase (EC 3.5.1.10), encoded by HACJB3_RS04705.
- H2O + N,N-dimethylformamide ⇌ formate + dimethylaminium in the intracellular. N,N-Dimethylformamide amidohydrolase (EC 3.5.1.56), encoded by HACJB3_RS17680.
- formate + NAD(+) ⇌ NADH(2-) + CO(2) in the intracellular. Formate:NAD+ oxidoreductase (EC 1.2.1.2), encoded by fdhF or fdhF or HACJB3_RS14460 or HACJB3_RS14465.
- glycine + (6S)-5,6,7,8-tetrahydrofolate + NAD(+) ⇌ NADH(2-) + CO(2) + NH4(+) + (6R)-5,10-methylenetetrahydrofolate in the intracellular. glycine synthase (EC 1.4.4.2, 1.8.1.4, 2.1.2.10), encoded by gcvH or gcvT or ygfZ.
- H(+) + NADH(2-) + 3-hydroxypyruvate ⇌ D-glycerate + NAD(+) in the intracellular. D-Glycerate:NAD+ 2-oxidoreductase (EC 1.1.1.26, 1.1.1.29, 1.1.1.79, 1.1.1.81), encoded by HACJB3_RS12170.
- H(+) + 3-hydroxypyruvate + NADPH ⇌ D-glycerate + NADP(+) in the intracellular. D-Glycerate:NADP+ 2-oxidoreductase (EC 1.1.1.79, 1.1.1.81, 1.1.1.92), encoded by HACJB3_RS12170.
- H(+) + NADH(2-) + 2-hydroxy-3-oxosuccinate(2-) ⇌ (2R,3S)-tartrate + NAD(+) in the intracellular. meso-tartrate:NAD+ oxidoreductase (EC 1.1.1.93, 1.3.1.7), encoded by HACJB3_RS03185 or HACJB3_RS09480.
- H(+) + NADH(2-) + 2-hydroxy-3-oxosuccinate(2-) ⇌ NAD(+) + L-tartrate in the intracellular. R06180 (EC 1.1.1.93), encoded by HACJB3_RS03185 or HACJB3_RS09480.
- 3-hydroxypyruvate ⇌ 2-hydroxy-3-oxopropanoate in the intracellular. hydroxypyruvate aldose-ketose-isomerase (EC 5.3.1.22), encoded by HACJB3_RS18025.
- succinyl-CoA(5-) ⇌ (R)-methylmalonyl-CoA(5-) in the intracellular. (R)-Methylmalonyl-CoA CoA-carbonylmutase (EC 5.4.99.2), encoded by HACJB3_RS11155 or HACJB3_RS11250 or HACJB3_RS13625.
- H2O + 2-phosphonatoglycolate(3-) ⇌ glycolate + phosphate in the intracellular. 2-Phosphoglycolate phosphohydrolase (EC 3.1.3.18), encoded by HACJB3_RS05860 or HACJB3_RS07115.

Genes: HACJB3_RS12795, citZ, HACJB3_RS09415, HACJB3_RS11050, HACJB3_RS16675, HACJB3_RS09285, HACJB3_RS11130, HACJB3_RS14970, glnA, HACJB3_RS03200, glyA, gcvT, ygfZ, HACJB3_RS12170, HACJB3_RS11155, HACJB3_RS11250, HACJB3_RS13625, HACJB3_RS18025, HACJB3_RS17680, HACJB3_RS04705, fdhF, HACJB3_RS14460, HACJB3_RS14465, HACJB3_RS03185, HACJB3_RS09480, HACJB3_RS05860, HACJB3_RS07115, gcvH